Diacylglycerol O-acyltransferase 1 (gene DGAT1, UniProt O75907, HMDBP00243, locus 8q24.3); also called ACAT-related gene product 1, Diglyceride acyltransferase, Acyl-CoA retinol O-fatty-acyltransferase, ARAT, Retinol O-fatty-acyltransferase (part 56 of 114)

Organism: Homo sapiens

Pathways
De Novo Triacylglycerol Biosynthesis TG(22:0/i-20:0/a-21:0) (SMP36726); De Novo Triacylglycerol Biosynthesis TG(22:0/i-20:0/a-25:0) (SMP36727); De Novo Triacylglycerol Biosynthesis TG(22:0/i-20:0/i-12:0) (SMP36728); De Novo Triacylglycerol Biosynthesis TG(22:0/i-20:0/i-13:0) (SMP36729); De Novo Triacylglycerol Biosynthesis TG(22:0/i-20:0/i-14:0) (SMP36730); De Novo Triacylglycerol Biosynthesis TG(22:0/i-20:0/i-15:0) (SMP36731); De Novo Triacylglycerol Biosynthesis TG(22:0/i-20:0/i-16:0) (SMP36732); De Novo Triacylglycerol Biosynthesis TG(22:0/i-20:0/i-17:0) (SMP36733); De Novo Triacylglycerol Biosynthesis TG(22:0/i-20:0/i-18:0) (SMP36734); De Novo Triacylglycerol Biosynthesis TG(22:0/i-20:0/i-19:0) (SMP36735); De Novo Triacylglycerol Biosynthesis TG(22:0/i-20:0/i-20:0) (SMP36736); De Novo Triacylglycerol Biosynthesis TG(22:0/i-20:0/i-21:0) (SMP36737); De Novo Triacylglycerol Biosynthesis TG(22:0/i-20:0/i-22:0) (SMP36738); De Novo Triacylglycerol Biosynthesis TG(22:0/i-20:0/i-24:0) (SMP36739); De Novo Triacylglycerol Biosynthesis TG(22:0/i-21:0/10:0) (SMP36740); De Novo Triacylglycerol Biosynthesis TG(22:0/i-21:0/12:0) (SMP36741); De Novo Triacylglycerol Biosynthesis TG(22:0/i-21:0/13:0) (SMP36742); De Novo Triacylglycerol Biosynthesis TG(22:0/i-21:0/14:0) (SMP36743); De Novo Triacylglycerol Biosynthesis TG(22:0/i-21:0/15:0) (SMP36744); De Novo Triacylglycerol Biosynthesis TG(22:0/i-21:0/16:0) (SMP36745); De Novo Triacylglycerol Biosynthesis TG(22:0/i-21:0/17:0) (SMP36746); De Novo Triacylglycerol Biosynthesis TG(22:0/i-21:0/18:0) (SMP36747); De Novo Triacylglycerol Biosynthesis TG(22:0/i-21:0/19:0) (SMP36748); De Novo Triacylglycerol Biosynthesis TG(22:0/i-21:0/20:0) (SMP36749); De Novo Triacylglycerol Biosynthesis TG(22:0/i-21:0/21:0) (SMP36750); De Novo Triacylglycerol Biosynthesis TG(22:0/i-21:0/8:0) (SMP36751); De Novo Triacylglycerol Biosynthesis TG(22:0/i-21:0/a-13:0) (SMP36752); De Novo Triacylglycerol Biosynthesis TG(22:0/i-21:0/a-15:0) (SMP36753); De Novo Triacylglycerol Biosynthesis TG(22:0/i-21:0/a-17:0) (SMP36754); De Novo Triacylglycerol Biosynthesis TG(22:0/i-21:0/a-21:0) (SMP36755); De Novo Triacylglycerol Biosynthesis TG(22:0/i-21:0/a-25:0) (SMP36756); De Novo Triacylglycerol Biosynthesis TG(22:0/i-21:0/i-12:0) (SMP36757); De Novo Triacylglycerol Biosynthesis TG(22:0/i-21:0/i-13:0) (SMP36758); De Novo Triacylglycerol Biosynthesis TG(22:0/i-21:0/i-14:0) (SMP36759); De Novo Triacylglycerol Biosynthesis TG(22:0/i-21:0/i-15:0) (SMP36760); De Novo Triacylglycerol Biosynthesis TG(22:0/i-21:0/i-16:0) (SMP36761); De Novo Triacylglycerol Biosynthesis TG(22:0/i-21:0/i-17:0) (SMP36762); De Novo Triacylglycerol Biosynthesis TG(22:0/i-21:0/i-18:0) (SMP36763); De Novo Triacylglycerol Biosynthesis TG(22:0/i-21:0/i-19:0) (SMP36764); De Novo Triacylglycerol Biosynthesis TG(22:0/i-21:0/i-20:0) (SMP36765); De Novo Triacylglycerol Biosynthesis TG(22:0/i-21:0/i-21:0) (SMP36766); De Novo Triacylglycerol Biosynthesis TG(22:0/i-21:0/i-22:0) (SMP36767); De Novo Triacylglycerol Biosynthesis TG(22:0/i-21:0/i-24:0) (SMP36768); De Novo Triacylglycerol Biosynthesis TG(22:0/i-22:0/10:0) (SMP36769); De Novo Triacylglycerol Biosynthesis TG(22:0/i-22:0/12:0) (SMP36770); De Novo Triacylglycerol Biosynthesis TG(22:0/i-22:0/13:0) (SMP36771); De Novo Triacylglycerol Biosynthesis TG(22:0/i-22:0/14:0) (SMP36772); De Novo Triacylglycerol Biosynthesis TG(22:0/i-22:0/15:0) (SMP36773); De Novo Triacylglycerol Biosynthesis TG(22:0/i-22:0/16:0) (SMP36774); De Novo Triacylglycerol Biosynthesis TG(22:0/i-22:0/17:0) (SMP36775); De Novo Triacylglycerol Biosynthesis TG(22:0/i-22:0/18:0) (SMP36776); De Novo Triacylglycerol Biosynthesis TG(22:0/i-22:0/19:0) (SMP36777); De Novo Triacylglycerol Biosynthesis TG(22:0/i-22:0/20:0) (SMP36778); De Novo Triacylglycerol Biosynthesis TG(22:0/i-22:0/21:0) (SMP36779); De Novo Triacylglycerol Biosynthesis TG(22:0/i-22:0/8:0) (SMP36780); De Novo Triacylglycerol Biosynthesis TG(22:0/i-22:0/a-13:0) (SMP36781); De Novo Triacylglycerol Biosynthesis TG(22:0/i-22:0/a-15:0) (SMP36782); De Novo Triacylglycerol Biosynthesis TG(22:0/i-22:0/a-17:0) (SMP36783); De Novo Triacylglycerol Biosynthesis TG(22:0/i-22:0/a-21:0) (SMP36784); De Novo Triacylglycerol Biosynthesis TG(22:0/i-22:0/a-25:0) (SMP36785); De Novo Triacylglycerol Biosynthesis TG(22:0/i-22:0/i-12:0) (SMP36786); De Novo Triacylglycerol Biosynthesis TG(22:0/i-22:0/i-13:0) (SMP36787); De Novo Triacylglycerol Biosynthesis TG(22:0/i-22:0/i-14:0) (SMP36788); De Novo Triacylglycerol Biosynthesis TG(22:0/i-22:0/i-15:0) (SMP36789); De Novo Triacylglycerol Biosynthesis TG(22:0/i-22:0/i-16:0) (SMP36790); De Novo Triacylglycerol Biosynthesis TG(22:0/i-22:0/i-17:0) (SMP36791); De Novo Triacylglycerol Biosynthesis TG(22:0/i-22:0/i-18:0) (SMP36792); De Novo Triacylglycerol Biosynthesis TG(22:0/i-22:0/i-19:0) (SMP36793); De Novo Triacylglycerol Biosynthesis TG(22:0/i-22:0/i-20:0) (SMP36794); De Novo Triacylglycerol Biosynthesis TG(22:0/i-22:0/i-21:0) (SMP36795); De Novo Triacylglycerol Biosynthesis TG(22:0/i-22:0/i-22:0) (SMP36796); De Novo Triacylglycerol Biosynthesis TG(22:0/i-22:0/i-24:0) (SMP36797); De Novo Triacylglycerol Biosynthesis TG(22:0/i-24:0/10:0) (SMP36798); De Novo Triacylglycerol Biosynthesis TG(22:0/i-24:0/12:0) (SMP36799); De Novo Triacylglycerol Biosynthesis TG(22:0/i-24:0/13:0) (SMP36800); De Novo Triacylglycerol Biosynthesis TG(22:0/i-24:0/14:0) (SMP36801); De Novo Triacylglycerol Biosynthesis TG(22:0/i-24:0/15:0) (SMP36802); De Novo Triacylglycerol Biosynthesis TG(22:0/i-24:0/16:0) (SMP36803); De Novo Triacylglycerol Biosynthesis TG(22:0/i-24:0/17:0) (SMP36804); De Novo Triacylglycerol Biosynthesis TG(22:0/i-24:0/18:0) (SMP36805); De Novo Triacylglycerol Biosynthesis TG(22:0/i-24:0/19:0) (SMP36806); De Novo Triacylglycerol Biosynthesis TG(22:0/i-24:0/20:0) (SMP36807); De Novo Triacylglycerol Biosynthesis TG(22:0/i-24:0/21:0) (SMP36808); De Novo Triacylglycerol Biosynthesis TG(22:0/i-24:0/8:0) (SMP36809); De Novo Triacylglycerol Biosynthesis TG(22:0/i-24:0/a-13:0) (SMP36810); De Novo Triacylglycerol Biosynthesis TG(22:0/i-24:0/a-15:0) (SMP36811); De Novo Triacylglycerol Biosynthesis TG(22:0/i-24:0/a-17:0) (SMP36812); De Novo Triacylglycerol Biosynthesis TG(22:0/i-24:0/a-21:0) (SMP36813); De Novo Triacylglycerol Biosynthesis TG(22:0/i-24:0/a-25:0) (SMP36814); De Novo Triacylglycerol Biosynthesis TG(22:0/i-24:0/i-12:0) (SMP36815); De Novo Triacylglycerol Biosynthesis TG(22:0/i-24:0/i-13:0) (SMP36816); De Novo Triacylglycerol Biosynthesis TG(22:0/i-24:0/i-14:0) (SMP36817); De Novo Triacylglycerol Biosynthesis TG(22:0/i-24:0/i-15:0) (SMP36818); De Novo Triacylglycerol Biosynthesis TG(22:0/i-24:0/i-16:0) (SMP36819); De Novo Triacylglycerol Biosynthesis TG(22:0/i-24:0/i-17:0) (SMP36820); De Novo Triacylglycerol Biosynthesis TG(22:0/i-24:0/i-18:0) (SMP36821); De Novo Triacylglycerol Biosynthesis TG(22:0/i-24:0/i-19:0) (SMP36822); De Novo Triacylglycerol Biosynthesis TG(22:0/i-24:0/i-20:0) (SMP36823); De Novo Triacylglycerol Biosynthesis TG(22:0/i-24:0/i-21:0) (SMP36824); De Novo Triacylglycerol Biosynthesis TG(22:0/i-24:0/i-22:0) (SMP36825); De Novo Triacylglycerol Biosynthesis TG(22:0/i-24:0/i-24:0) (SMP36826); De Novo Triacylglycerol Biosynthesis TG(22:1(13Z)/14:0/18:2(9Z,12Z)) (SMP23401); De Novo Triacylglycerol Biosynthesis TG(22:1(13Z)/14:0/18:3(6Z,9Z,12Z)) (SMP23402); De Novo Triacylglycerol Biosynthesis TG(22:1(13Z)/14:0/18:3(9Z,12Z,15Z)) (SMP23407); De Novo Triacylglycerol Biosynthesis TG(22:1(13Z)/14:0/18:4(6Z,9Z,12Z,15Z)) (SMP23408); De Novo Triacylglycerol Biosynthesis TG(22:1(13Z)/14:0/20:2(11Z,14Z)) (SMP36827); De Novo Triacylglycerol Biosynthesis TG(22:1(13Z)/14:0/20:3(8Z,11Z,14Z)) (SMP36828); De Novo Triacylglycerol Biosynthesis TG(22:1(13Z)/14:0/20:4(5Z,8Z,11Z,14Z)) (SMP23403); De Novo Triacylglycerol Biosynthesis TG(22:1(13Z)/14:0/20:4(8Z,11Z,14Z,17Z)) (SMP23409); De Novo Triacylglycerol Biosynthesis TG(22:1(13Z)/14:0/20:5(5Z,8Z,11Z,14Z,17Z)) (SMP23410); De Novo Triacylglycerol Biosynthesis TG(22:1(13Z)/14:0/22:1(13Z)) (SMP23399); De Novo Triacylglycerol Biosynthesis TG(22:1(13Z)/14:0/22:2(13Z,16Z)) (SMP23404); De Novo Triacylglycerol Biosynthesis TG(22:1(13Z)/14:0/22:4(7Z,10Z,13Z,16Z)) (SMP23405); De Novo Triacylglycerol Biosynthesis TG(22:1(13Z)/14:0/22:5(4Z,7Z,10Z,13Z,16Z)) (SMP23406); De Novo Triacylglycerol Biosynthesis TG(22:1(13Z)/14:0/22:5(7Z,10Z,13Z,16Z,19Z)) (SMP23411); De Novo Triacylglycerol Biosynthesis TG(22:1(13Z)/14:0/22:6(4Z,7Z,10Z,13Z,16Z,19Z)) (SMP23412); De Novo Triacylglycerol Biosynthesis TG(22:1(13Z)/14:0/24:1(15Z)) (SMP23400); De Novo Triacylglycerol Biosynthesis TG(22:1(13Z)/14:1(9Z)/18:2(9Z,12Z)) (SMP23499); De Novo Triacylglycerol Biosynthesis TG(22:1(13Z)/14:1(9Z)/18:3(6Z,9Z,12Z)) (SMP23500); De Novo Triacylglycerol Biosynthesis TG(22:1(13Z)/14:1(9Z)/18:3(9Z,12Z,15Z)) (SMP23505); De Novo Triacylglycerol Biosynthesis TG(22:1(13Z)/14:1(9Z)/18:4(6Z,9Z,12Z,15Z)) (SMP23506); De Novo Triacylglycerol Biosynthesis TG(22:1(13Z)/14:1(9Z)/20:2(11Z,14Z)) (SMP36829); De Novo Triacylglycerol Biosynthesis TG(22:1(13Z)/14:1(9Z)/20:3(8Z,11Z,14Z)) (SMP36830); De Novo Triacylglycerol Biosynthesis TG(22:1(13Z)/14:1(9Z)/20:4(5Z,8Z,11Z,14Z)) (SMP23501); De Novo Triacylglycerol Biosynthesis TG(22:1(13Z)/14:1(9Z)/20:4(8Z,11Z,14Z,17Z)) (SMP23507); De Novo Triacylglycerol Biosynthesis TG(22:1(13Z)/14:1(9Z)/20:5(5Z,8Z,11Z,14Z,17Z)) (SMP23508); De Novo Triacylglycerol Biosynthesis TG(22:1(13Z)/14:1(9Z)/22:1(13Z)) (SMP23497); De Novo Triacylglycerol Biosynthesis TG(22:1(13Z)/14:1(9Z)/22:2(13Z,16Z)) (SMP23502); De Novo Triacylglycerol Biosynthesis TG(22:1(13Z)/14:1(9Z)/22:4(7Z,10Z,13Z,16Z)) (SMP23503); De Novo Triacylglycerol Biosynthesis TG(22:1(13Z)/14:1(9Z)/22:5(4Z,7Z,10Z,13Z,16Z)) (SMP23504); De Novo Triacylglycerol Biosynthesis TG(22:1(13Z)/14:1(9Z)/22:5(7Z,10Z,13Z,16Z,19Z)) (SMP23509); De Novo Triacylglycerol Biosynthesis TG(22:1(13Z)/14:1(9Z)/22:6(4Z,7Z,10Z,13Z,16Z,19Z)) (SMP23510); De Novo Triacylglycerol Biosynthesis TG(22:1(13Z)/14:1(9Z)/24:1(15Z)) (SMP23498); De Novo Triacylglycerol Biosynthesis TG(22:1(13Z)/15:0/18:2(9Z,12Z)) (SMP23415); De Novo Triacylglycerol Biosynthesis TG(22:1(13Z)/15:0/18:3(6Z,9Z,12Z)) (SMP23416); De Novo Triacylglycerol Biosynthesis TG(22:1(13Z)/15:0/18:3(9Z,12Z,15Z)) (SMP23421); De Novo Triacylglycerol Biosynthesis TG(22:1(13Z)/15:0/18:4(6Z,9Z,12Z,15Z)) (SMP23422); De Novo Triacylglycerol Biosynthesis TG(22:1(13Z)/15:0/20:2(11Z,14Z)) (SMP36831); De Novo Triacylglycerol Biosynthesis TG(22:1(13Z)/15:0/20:3(8Z,11Z,14Z)) (SMP36832); De Novo Triacylglycerol Biosynthesis TG(22:1(13Z)/15:0/20:4(5Z,8Z,11Z,14Z)) (SMP23417); De Novo Triacylglycerol Biosynthesis TG(22:1(13Z)/15:0/20:4(8Z,11Z,14Z,17Z)) (SMP23423); De Novo Triacylglycerol Biosynthesis TG(22:1(13Z)/15:0/20:5(5Z,8Z,11Z,14Z,17Z)) (SMP23424); De Novo Triacylglycerol Biosynthesis TG(22:1(13Z)/15:0/22:1(13Z)) (SMP23413); De Novo Triacylglycerol Biosynthesis TG(22:1(13Z)/15:0/22:2(13Z,16Z)) (SMP23418); De Novo Triacylglycerol Biosynthesis TG(22:1(13Z)/15:0/22:4(7Z,10Z,13Z,16Z)) (SMP23419); De Novo Triacylglycerol Biosynthesis TG(22:1(13Z)/15:0/22:5(4Z,7Z,10Z,13Z,16Z)) (SMP23420); De Novo Triacylglycerol Biosynthesis TG(22:1(13Z)/15:0/22:5(7Z,10Z,13Z,16Z,19Z)) (SMP23425); De Novo Triacylglycerol Biosynthesis TG(22:1(13Z)/15:0/22:6(4Z,7Z,10Z,13Z,16Z,19Z)) (SMP23426); De Novo Triacylglycerol Biosynthesis TG(22:1(13Z)/15:0/24:1(15Z)) (SMP23414); De Novo Triacylglycerol Biosynthesis TG(22:1(13Z)/16:0/18:2(9Z,12Z)) (SMP23429); De Novo Triacylglycerol Biosynthesis TG(22:1(13Z)/16:0/18:3(6Z,9Z,12Z)) (SMP23430); De Novo Triacylglycerol Biosynthesis TG(22:1(13Z)/16:0/18:3(9Z,12Z,15Z)) (SMP23435); De Novo Triacylglycerol Biosynthesis TG(22:1(13Z)/16:0/18:4(6Z,9Z,12Z,15Z)) (SMP23436); De Novo Triacylglycerol Biosynthesis TG(22:1(13Z)/16:0/20:2(11Z,14Z)) (SMP36833); De Novo Triacylglycerol Biosynthesis TG(22:1(13Z)/16:0/20:3(8Z,11Z,14Z)) (SMP36834); De Novo Triacylglycerol Biosynthesis TG(22:1(13Z)/16:0/20:4(5Z,8Z,11Z,14Z)) (SMP23431); De Novo Triacylglycerol Biosynthesis TG(22:1(13Z)/16:0/20:4(8Z,11Z,14Z,17Z)) (SMP23437); De Novo Triacylglycerol Biosynthesis TG(22:1(13Z)/16:0/20:5(5Z,8Z,11Z,14Z,17Z)) (SMP23438); De Novo Triacylglycerol Biosynthesis TG(22:1(13Z)/16:0/22:1(13Z)) (SMP23427); De Novo Triacylglycerol Biosynthesis TG(22:1(13Z)/16:0/22:2(13Z,16Z)) (SMP23432); De Novo Triacylglycerol Biosynthesis TG(22:1(13Z)/16:0/22:4(7Z,10Z,13Z,16Z)) (SMP23433); De Novo Triacylglycerol Biosynthesis TG(22:1(13Z)/16:0/22:5(4Z,7Z,10Z,13Z,16Z)) (SMP23434); De Novo Triacylglycerol Biosynthesis TG(22:1(13Z)/16:0/22:5(7Z,10Z,13Z,16Z,19Z)) (SMP23439); De Novo Triacylglycerol Biosynthesis TG(22:1(13Z)/16:0/22:6(4Z,7Z,10Z,13Z,16Z,19Z)) (SMP23440); De Novo Triacylglycerol Biosynthesis TG(22:1(13Z)/16:0/24:1(15Z)) (SMP23428); De Novo Triacylglycerol Biosynthesis TG(22:1(13Z)/16:1(9Z)/18:2(9Z,12Z)) (SMP23513); De Novo Triacylglycerol Biosynthesis TG(22:1(13Z)/16:1(9Z)/18:3(6Z,9Z,12Z)) (SMP23514); De Novo Triacylglycerol Biosynthesis TG(22:1(13Z)/16:1(9Z)/18:3(9Z,12Z,15Z)) (SMP23519); De Novo Triacylglycerol Biosynthesis TG(22:1(13Z)/16:1(9Z)/18:4(6Z,9Z,12Z,15Z)) (SMP23520); De Novo Triacylglycerol Biosynthesis TG(22:1(13Z)/16:1(9Z)/20:2(11Z,14Z)) (SMP36835); De Novo Triacylglycerol Biosynthesis TG(22:1(13Z)/16:1(9Z)/20:3(8Z,11Z,14Z)) (SMP36836); De Novo Triacylglycerol Biosynthesis TG(22:1(13Z)/16:1(9Z)/20:4(5Z,8Z,11Z,14Z)) (SMP23515); De Novo Triacylglycerol Biosynthesis TG(22:1(13Z)/16:1(9Z)/20:4(8Z,11Z,14Z,17Z)) (SMP23521); De Novo Triacylglycerol Biosynthesis TG(22:1(13Z)/16:1(9Z)/20:5(5Z,8Z,11Z,14Z,17Z)) (SMP23522); De Novo Triacylglycerol Biosynthesis TG(22:1(13Z)/16:1(9Z)/22:1(13Z)) (SMP23511); De Novo Triacylglycerol Biosynthesis TG(22:1(13Z)/16:1(9Z)/22:2(13Z,16Z)) (SMP23516); De Novo Triacylglycerol Biosynthesis TG(22:1(13Z)/16:1(9Z)/22:4(7Z,10Z,13Z,16Z)) (SMP23517); De Novo Triacylglycerol Biosynthesis TG(22:1(13Z)/16:1(9Z)/22:5(4Z,7Z,10Z,13Z,16Z)) (SMP23518); De Novo Triacylglycerol Biosynthesis TG(22:1(13Z)/16:1(9Z)/22:5(7Z,10Z,13Z,16Z,19Z)) (SMP23523); De Novo Triacylglycerol Biosynthesis TG(22:1(13Z)/16:1(9Z)/22:6(4Z,7Z,10Z,13Z,16Z,19Z)) (SMP23524); De Novo Triacylglycerol Biosynthesis TG(22:1(13Z)/16:1(9Z)/24:1(15Z)) (SMP23512); De Novo Triacylglycerol Biosynthesis TG(22:1(13Z)/18:0/18:2(9Z,12Z)) (SMP23443); De Novo Triacylglycerol Biosynthesis TG(22:1(13Z)/18:0/18:3(6Z,9Z,12Z)) (SMP23444); De Novo Triacylglycerol Biosynthesis TG(22:1(13Z)/18:0/18:3(9Z,12Z,15Z)) (SMP23449); De Novo Triacylglycerol Biosynthesis TG(22:1(13Z)/18:0/18:4(6Z,9Z,12Z,15Z)) (SMP23450); De Novo Triacylglycerol Biosynthesis TG(22:1(13Z)/18:0/20:2(11Z,14Z)) (SMP36837); De Novo Triacylglycerol Biosynthesis TG(22:1(13Z)/18:0/20:3(8Z,11Z,14Z)) (SMP36838); De Novo Triacylglycerol Biosynthesis TG(22:1(13Z)/18:0/20:4(5Z,8Z,11Z,14Z)) (SMP23445); De Novo Triacylglycerol Biosynthesis TG(22:1(13Z)/18:0/20:4(8Z,11Z,14Z,17Z)) (SMP23451); De Novo Triacylglycerol Biosynthesis TG(22:1(13Z)/18:0/20:5(5Z,8Z,11Z,14Z,17Z)) (SMP23452); De Novo Triacylglycerol Biosynthesis TG(22:1(13Z)/18:0/22:1(13Z)) (SMP23441); De Novo Triacylglycerol Biosynthesis TG(22:1(13Z)/18:0/22:2(13Z,16Z)) (SMP23446); De Novo Triacylglycerol Biosynthesis TG(22:1(13Z)/18:0/22:4(7Z,10Z,13Z,16Z)) (SMP23447); De Novo Triacylglycerol Biosynthesis TG(22:1(13Z)/18:0/22:5(4Z,7Z,10Z,13Z,16Z)) (SMP23448); De Novo Triacylglycerol Biosynthesis TG(22:1(13Z)/18:0/22:5(7Z,10Z,13Z,16Z,19Z)) (SMP23453); De Novo Triacylglycerol Biosynthesis TG(22:1(13Z)/18:0/22:6(4Z,7Z,10Z,13Z,16Z,19Z)) (SMP23454); De Novo Triacylglycerol Biosynthesis TG(22:1(13Z)/18:0/24:1(15Z)) (SMP23442); De Novo Triacylglycerol Biosynthesis TG(22:1(13Z)/18:1(11Z)/18:2(9Z,12Z)) (SMP23527); De Novo Triacylglycerol Biosynthesis TG(22:1(13Z)/18:1(11Z)/18:3(6Z,9Z,12Z)) (SMP23528); De Novo Triacylglycerol Biosynthesis TG(22:1(13Z)/18:1(11Z)/18:3(9Z,12Z,15Z)) (SMP23533); De Novo Triacylglycerol Biosynthesis TG(22:1(13Z)/18:1(11Z)/18:4(6Z,9Z,12Z,15Z)) (SMP23534); De Novo Triacylglycerol Biosynthesis TG(22:1(13Z)/18:1(11Z)/20:2(11Z,14Z)) (SMP36839); De Novo Triacylglycerol Biosynthesis TG(22:1(13Z)/18:1(11Z)/20:3(8Z,11Z,14Z)) (SMP36840); De Novo Triacylglycerol Biosynthesis TG(22:1(13Z)/18:1(11Z)/20:4(5Z,8Z,11Z,14Z)) (SMP23529); De Novo Triacylglycerol Biosynthesis TG(22:1(13Z)/18:1(11Z)/20:4(8Z,11Z,14Z,17Z)) (SMP23535); De Novo Triacylglycerol Biosynthesis TG(22:1(13Z)/18:1(11Z)/20:5(5Z,8Z,11Z,14Z,17Z)) (SMP23536); De Novo Triacylglycerol Biosynthesis TG(22:1(13Z)/18:1(11Z)/22:1(13Z)) (SMP23525); De Novo Triacylglycerol Biosynthesis TG(22:1(13Z)/18:1(11Z)/22:2(13Z,16Z)) (SMP23530); De Novo Triacylglycerol Biosynthesis TG(22:1(13Z)/18:1(11Z)/22:4(7Z,10Z,13Z,16Z)) (SMP23531); De Novo Triacylglycerol Biosynthesis TG(22:1(13Z)/18:1(11Z)/22:5(4Z,7Z,10Z,13Z,16Z)) (SMP23532); De Novo Triacylglycerol Biosynthesis TG(22:1(13Z)/18:1(11Z)/22:5(7Z,10Z,13Z,16Z,19Z)) (SMP23537); De Novo Triacylglycerol Biosynthesis TG(22:1(13Z)/18:1(11Z)/22:6(4Z,7Z,10Z,13Z,16Z,19Z)) (SMP23538); De Novo Triacylglycerol Biosynthesis TG(22:1(13Z)/18:1(11Z)/24:1(15Z)) (SMP23526); De Novo Triacylglycerol Biosynthesis TG(22:1(13Z)/18:1(9Z)/18:2(9Z,12Z)) (SMP23541); De Novo Triacylglycerol Biosynthesis TG(22:1(13Z)/18:1(9Z)/18:3(6Z,9Z,12Z)) (SMP23542); De Novo Triacylglycerol Biosynthesis TG(22:1(13Z)/18:1(9Z)/18:3(9Z,12Z,15Z)) (SMP23547); De Novo Triacylglycerol Biosynthesis TG(22:1(13Z)/18:1(9Z)/18:4(6Z,9Z,12Z,15Z)) (SMP23548); De Novo Triacylglycerol Biosynthesis TG(22:1(13Z)/18:1(9Z)/20:2(11Z,14Z)) (SMP36841); De Novo Triacylglycerol Biosynthesis TG(22:1(13Z)/18:1(9Z)/20:3(8Z,11Z,14Z)) (SMP36842); De Novo Triacylglycerol Biosynthesis TG(22:1(13Z)/18:1(9Z)/20:4(5Z,8Z,11Z,14Z)) (SMP23543); De Novo Triacylglycerol Biosynthesis TG(22:1(13Z)/18:1(9Z)/20:4(8Z,11Z,14Z,17Z)) (SMP23549); De Novo Triacylglycerol Biosynthesis TG(22:1(13Z)/18:1(9Z)/20:5(5Z,8Z,11Z,14Z,17Z)) (SMP23550); De Novo Triacylglycerol Biosynthesis TG(22:1(13Z)/18:1(9Z)/22:1(13Z)) (SMP23539); De Novo Triacylglycerol Biosynthesis TG(22:1(13Z)/18:1(9Z)/22:2(13Z,16Z)) (SMP23544); De Novo Triacylglycerol Biosynthesis TG(22:1(13Z)/18:1(9Z)/22:4(7Z,10Z,13Z,16Z)) (SMP23545); De Novo Triacylglycerol Biosynthesis TG(22:1(13Z)/18:1(9Z)/22:5(4Z,7Z,10Z,13Z,16Z)) (SMP23546); De Novo Triacylglycerol Biosynthesis TG(22:1(13Z)/18:1(9Z)/22:5(7Z,10Z,13Z,16Z,19Z)) (SMP23551); De Novo Triacylglycerol Biosynthesis TG(22:1(13Z)/18:1(9Z)/22:6(4Z,7Z,10Z,13Z,16Z,19Z)) (SMP23552); De Novo Triacylglycerol Biosynthesis TG(22:1(13Z)/18:1(9Z)/24:1(15Z)) (SMP23540); De Novo Triacylglycerol Biosynthesis TG(22:1(13Z)/18:2(9Z,12Z)/18:2(9Z,12Z)) (SMP23611); De Novo Triacylglycerol Biosynthesis TG(22:1(13Z)/18:2(9Z,12Z)/18:3(6Z,9Z,12Z)) (SMP23612); De Novo Triacylglycerol Biosynthesis TG(22:1(13Z)/18:2(9Z,12Z)/18:3(9Z,12Z,15Z)) (SMP23617); De Novo Triacylglycerol Biosynthesis TG(22:1(13Z)/18:2(9Z,12Z)/18:4(6Z,9Z,12Z,15Z)) (SMP23618); De Novo Triacylglycerol Biosynthesis TG(22:1(13Z)/18:2(9Z,12Z)/20:2(11Z,14Z)) (SMP36843); De Novo Triacylglycerol Biosynthesis TG(22:1(13Z)/18:2(9Z,12Z)/20:3(8Z,11Z,14Z)) (SMP36844); De Novo Triacylglycerol Biosynthesis TG(22:1(13Z)/18:2(9Z,12Z)/20:4(5Z,8Z,11Z,14Z)) (SMP23613); De Novo Triacylglycerol Biosynthesis TG(22:1(13Z)/18:2(9Z,12Z)/20:4(8Z,11Z,14Z,17Z)) (SMP23619); De Novo Triacylglycerol Biosynthesis TG(22:1(13Z)/18:2(9Z,12Z)/20:5(5Z,8Z,11Z,14Z,17Z)) (SMP23620); De Novo Triacylglycerol Biosynthesis TG(22:1(13Z)/18:2(9Z,12Z)/22:1(13Z)) (SMP23609); De Novo Triacylglycerol Biosynthesis TG(22:1(13Z)/18:2(9Z,12Z)/22:2(13Z,16Z)) (SMP23614); De Novo Triacylglycerol Biosynthesis TG(22:1(13Z)/18:2(9Z,12Z)/22:4(7Z,10Z,13Z,16Z)) (SMP23615); De Novo Triacylglycerol Biosynthesis TG(22:1(13Z)/18:2(9Z,12Z)/22:5(4Z,7Z,10Z,13Z,16Z)) (SMP23616); De Novo Triacylglycerol Biosynthesis TG(22:1(13Z)/18:2(9Z,12Z)/22:5(7Z,10Z,13Z,16Z,19Z)) (SMP23621); De Novo Triacylglycerol Biosynthesis TG(22:1(13Z)/18:2(9Z,12Z)/22:6(4Z,7Z,10Z,13Z,16Z,19Z)) (SMP23622); De Novo Triacylglycerol Biosynthesis TG(22:1(13Z)/18:2(9Z,12Z)/24:1(15Z)) (SMP23610); De Novo Triacylglycerol Biosynthesis TG(22:1(13Z)/18:3(6Z,9Z,12Z)/18:2(9Z,12Z)) (SMP23625); De Novo Triacylglycerol Biosynthesis TG(22:1(13Z)/18:3(6Z,9Z,12Z)/18:3(6Z,9Z,12Z)) (SMP23626); De Novo Triacylglycerol Biosynthesis TG(22:1(13Z)/18:3(6Z,9Z,12Z)/18:3(9Z,12Z,15Z)) (SMP23631); De Novo Triacylglycerol Biosynthesis TG(22:1(13Z)/18:3(6Z,9Z,12Z)/18:4(6Z,9Z,12Z,15Z)) (SMP23632); De Novo Triacylglycerol Biosynthesis TG(22:1(13Z)/18:3(6Z,9Z,12Z)/20:2(11Z,14Z)) (SMP36845); De Novo Triacylglycerol Biosynthesis TG(22:1(13Z)/18:3(6Z,9Z,12Z)/20:3(8Z,11Z,14Z)) (SMP36846); De Novo Triacylglycerol Biosynthesis TG(22:1(13Z)/18:3(6Z,9Z,12Z)/20:4(5Z,8Z,11Z,14Z)) (SMP23627); De Novo Triacylglycerol Biosynthesis TG(22:1(13Z)/18:3(6Z,9Z,12Z)/20:4(8Z,11Z,14Z,17Z)) (SMP23633); De Novo Triacylglycerol Biosynthesis TG(22:1(13Z)/18:3(6Z,9Z,12Z)/20:5(5Z,8Z,11Z,14Z,17Z)) (SMP23634); De Novo Triacylglycerol Biosynthesis TG(22:1(13Z)/18:3(6Z,9Z,12Z)/22:1(13Z)) (SMP23623); De Novo Triacylglycerol Biosynthesis TG(22:1(13Z)/18:3(6Z,9Z,12Z)/22:2(13Z,16Z)) (SMP23628); De Novo Triacylglycerol Biosynthesis TG(22:1(13Z)/18:3(6Z,9Z,12Z)/22:4(7Z,10Z,13Z,16Z)) (SMP23629); De Novo Triacylglycerol Biosynthesis TG(22:1(13Z)/18:3(6Z,9Z,12Z)/22:5(4Z,7Z,10Z,13Z,16Z)) (SMP23630); De Novo Triacylglycerol Biosynthesis TG(22:1(13Z)/18:3(6Z,9Z,12Z)/22:5(7Z,10Z,13Z,16Z,19Z)) (SMP23635); De Novo Triacylglycerol Biosynthesis TG(22:1(13Z)/18:3(6Z,9Z,12Z)/22:6(4Z,7Z,10Z,13Z,16Z,19Z)) (SMP23636); De Novo Triacylglycerol Biosynthesis TG(22:1(13Z)/18:3(6Z,9Z,12Z)/24:1(15Z)) (SMP23624); De Novo Triacylglycerol Biosynthesis TG(22:1(13Z)/18:3(9Z,12Z,15Z)/18:2(9Z,12Z)) (SMP23695); De Novo Triacylglycerol Biosynthesis TG(22:1(13Z)/18:3(9Z,12Z,15Z)/18:3(6Z,9Z,12Z)) (SMP23696); De Novo Triacylglycerol Biosynthesis TG(22:1(13Z)/18:3(9Z,12Z,15Z)/18:3(9Z,12Z,15Z)) (SMP23701); De Novo Triacylglycerol Biosynthesis TG(22:1(13Z)/18:3(9Z,12Z,15Z)/18:4(6Z,9Z,12Z,15Z)) (SMP23702); De Novo Triacylglycerol Biosynthesis TG(22:1(13Z)/18:3(9Z,12Z,15Z)/20:2(11Z,14Z)) (SMP36847); De Novo Triacylglycerol Biosynthesis TG(22:1(13Z)/18:3(9Z,12Z,15Z)/20:3(8Z,11Z,14Z)) (SMP36848); De Novo Triacylglycerol Biosynthesis TG(22:1(13Z)/18:3(9Z,12Z,15Z)/20:4(5Z,8Z,11Z,14Z)) (SMP23697); De Novo Triacylglycerol Biosynthesis TG(22:1(13Z)/18:3(9Z,12Z,15Z)/20:4(8Z,11Z,14Z,17Z)) (SMP23703); De Novo Triacylglycerol Biosynthesis TG(22:1(13Z)/18:3(9Z,12Z,15Z)/20:5(5Z,8Z,11Z,14Z,17Z)) (SMP23704); De Novo Triacylglycerol Biosynthesis TG(22:1(13Z)/18:3(9Z,12Z,15Z)/22:1(13Z)) (SMP23693); De Novo Triacylglycerol Biosynthesis TG(22:1(13Z)/18:3(9Z,12Z,15Z)/22:2(13Z,16Z)) (SMP23698); De Novo Triacylglycerol Biosynthesis TG(22:1(13Z)/18:3(9Z,12Z,15Z)/22:4(7Z,10Z,13Z,16Z)) (SMP23699); De Novo Triacylglycerol Biosynthesis TG(22:1(13Z)/18:3(9Z,12Z,15Z)/22:5(4Z,7Z,10Z,13Z,16Z)) (SMP23700); De Novo Triacylglycerol Biosynthesis TG(22:1(13Z)/18:3(9Z,12Z,15Z)/22:5(7Z,10Z,13Z,16Z,19Z)) (SMP23705); De Novo Triacylglycerol Biosynthesis TG(22:1(13Z)/18:3(9Z,12Z,15Z)/22:6(4Z,7Z,10Z,13Z,16Z,19Z)) (SMP23706); De Novo Triacylglycerol Biosynthesis TG(22:1(13Z)/18:3(9Z,12Z,15Z)/24:1(15Z)) (SMP23694); De Novo Triacylglycerol Biosynthesis TG(22:1(13Z)/18:4(6Z,9Z,12Z,15Z)/18:2(9Z,12Z)) (SMP23709); De Novo Triacylglycerol Biosynthesis TG(22:1(13Z)/18:4(6Z,9Z,12Z,15Z)/18:3(6Z,9Z,12Z)) (SMP23710); De Novo Triacylglycerol Biosynthesis TG(22:1(13Z)/18:4(6Z,9Z,12Z,15Z)/18:3(9Z,12Z,15Z)) (SMP23715)